One subsystem of E_coli_K12_iJO1366 (ankueken/SCC), a genome-scale metabolic model of an organism or community that the file does not name: 594 reactions and 176 genes (part 2 of 3).

reaction | equation | compartment | EC | gene rule | PMID
Glutamyl-tRNA synthetase_k2 | Enzyme_GPR_1082_complex → AMP [cytosol] + L-Glutamyl-tRNA(Glu) [cytosol] + Diphosphate [cytosol] + Enzyme_GPR_1082 | several | 6.1.1.17 | b2400 | -
glutamyl-tRNA reductase_k1 | L-Glutamyl-tRNA(Glu) [cytosol] + H+ [cytosol] + NADPH [cytosol] + Enzyme_GPR_958 → Enzyme_GPR_958_complex | several | 1.2.1.70 | b1210 | -
glutamyl-tRNA reductase_k1 | Enzyme_GPR_958_complex → L-Glutamyl-tRNA(Glu) [cytosol] + H+ [cytosol] + NADPH [cytosol] + Enzyme_GPR_958 | several | 1.2.1.70 | b1210 | -
glutamyl-tRNA reductase_k2 | Enzyme_GPR_958_complex → L-Glutamate 1-semialdehyde [cytosol] + NADP+ [cytosol] + tRNA (Glu) [cytosol] + Enzyme_GPR_958 | several | 1.2.1.70 | b1210 | -
glutamate-1-semialdehyde aminotransferase_k1 | L-Glutamate 1-semialdehyde [cytosol] + Enzyme_GPR_808 → Enzyme_GPR_808_complex | several | 5.4.3.8 | b0154 | -
glutamate-1-semialdehyde aminotransferase_k1 | Enzyme_GPR_808_complex → L-Glutamate 1-semialdehyde [cytosol] + Enzyme_GPR_808 | several | 5.4.3.8 | b0154 | -
glutamate-1-semialdehyde aminotransferase_k2 | 5-Amino-4-oxopentanoate [cytosol] + Enzyme_GPR_808 → Enzyme_GPR_808_complex | several | 5.4.3.8 | b0154 | -
glutamate-1-semialdehyde aminotransferase_k2 | Enzyme_GPR_808_complex → 5-Amino-4-oxopentanoate [cytosol] + Enzyme_GPR_808 | several | 5.4.3.8 | b0154 | -
porphobilinogen synthase_k1 | 2 5-Amino-4-oxopentanoate [cytosol] + Enzyme_GPR_845 → Enzyme_GPR_845_complex | several | 4.2.1.24 | b0369 | -
porphobilinogen synthase_k1 | Enzyme_GPR_845_complex → 2 5-Amino-4-oxopentanoate [cytosol] + Enzyme_GPR_845 | several | 4.2.1.24 | b0369 | -
porphobilinogen synthase_k2 | Enzyme_GPR_845_complex → H+ [cytosol] + 2 H2O [cytosol] + Porphobilinogen [cytosol] + Enzyme_GPR_845 | several | 4.2.1.24 | b0369 | -
hydroxymethylbilane synthase_k1 | H2O [cytosol] + 4 Porphobilinogen [cytosol] + Enzyme_GPR_1268 → Enzyme_GPR_1268_complex | several | 4.3.1.8 | b3805 | -
hydroxymethylbilane synthase_k1 | Enzyme_GPR_1268_complex → H2O [cytosol] + 4 Porphobilinogen [cytosol] + Enzyme_GPR_1268 | several | 4.3.1.8 | b3805 | -
hydroxymethylbilane synthase_k2 | Enzyme_GPR_1268_complex → Hydroxymethylbilane [cytosol] + 4 Ammonium [cytosol] + Enzyme_GPR_1268 | several | 4.3.1.8 | b3805 | -
uroporphyrinogen-III synthase_k1 | Hydroxymethylbilane [cytosol] + Enzyme_GPR_1267 → Enzyme_GPR_1267_complex | several | 4.2.1.75 | b3804 | -
uroporphyrinogen-III synthase_k1 | Enzyme_GPR_1267_complex → Hydroxymethylbilane [cytosol] + Enzyme_GPR_1267 | several | 4.2.1.75 | b3804 | -
uroporphyrinogen-III synthase_k2 | Enzyme_GPR_1267_complex → H2O [cytosol] + Uroporphyrinogen III [cytosol] + Enzyme_GPR_1267 | several | 4.2.1.75 | b3804 | -
uroporphyrinogen methyltransferase_k1 | 2 S-Adenosyl-L-methionine [cytosol] + Uroporphyrinogen III [cytosol] + Enzyme_GPR_299 → Enzyme_GPR_299_complex | several | 2.1.1.107 | b3803 or b3368 | -
uroporphyrinogen methyltransferase_k1 | Enzyme_GPR_299_complex → 2 S-Adenosyl-L-methionine [cytosol] + Uroporphyrinogen III [cytosol] + Enzyme_GPR_299 | several | 2.1.1.107 | b3803 or b3368 | -
Malonyl-CoA methyltransferase_k1 | S-Adenosyl-L-methionine [cytosol] + Malonyl-CoA [cytosol] + Enzyme_GPR_910 → Enzyme_GPR_910_complex | several | - | b0777 | -
Malonyl-CoA methyltransferase_k1 | Enzyme_GPR_910_complex → S-Adenosyl-L-methionine [cytosol] + Malonyl-CoA [cytosol] + Enzyme_GPR_910 | several | - | b0777 | -
tyrosine lyase_k1 | S-Adenosyl-L-methionine [cytosol] + NADPH [cytosol] + L-Tyrosine [cytosol] + Enzyme_GPR_1304 → Enzyme_GPR_1304_complex | several | 4.1.99.19 | b3991 | -
tyrosine lyase_k1 | Enzyme_GPR_1304_complex → S-Adenosyl-L-methionine [cytosol] + NADPH [cytosol] + L-Tyrosine [cytosol] + Enzyme_GPR_1304 | several | 4.1.99.19 | b3991 | -
tyrosine lyase_k2 | Enzyme_GPR_1304_complex → p-Cresol [cytosol] + 5'-Deoxyadenosine [cytosol] + dehydroglycine [cytosol] + H+ [cytosol] + L-Methionine [cytosol] + NADP+ [cytosol] + Enzyme_GPR_1304 | several | 4.1.99.19 | b3991 | -
Malonyl-CoA methyltransferase_k2 | Enzyme_GPR_910_complex → S-Adenosyl-L-homocysteine [cytosol] + malonyl-CoA methyl ester [cytosol] + Enzyme_GPR_910 | several | - | b0777 | -
3-Oxo-glutaryl-[ACP] methyl ester synthase_k1 | H+ [cytosol] + Malonyl-[acyl-carrier protein] [cytosol] + malonyl-CoA methyl ester [cytosol] + Enzyme_GPR_939 → Enzyme_GPR_939_complex | several | - | b1091 | -
3-Oxo-glutaryl-[ACP] methyl ester synthase_k1 | Enzyme_GPR_939_complex → H+ [cytosol] + Malonyl-[acyl-carrier protein] [cytosol] + malonyl-CoA methyl ester [cytosol] + Enzyme_GPR_939 | several | - | b1091 | -
3-Oxo-pimeloyl-[ACP] methyl ester synthase_k1 | Glutaryl-[acyl-carrier protein] methyl ester [cytosol] + H+ [cytosol] + Malonyl-[acyl-carrier protein] [cytosol] + Enzyme_GPR_1075 → Enzyme_GPR_1075_complex | several | 2.3.1.41 | b2323 | -
3-Oxo-pimeloyl-[ACP] methyl ester synthase_k1 | Enzyme_GPR_1075_complex → Glutaryl-[acyl-carrier protein] methyl ester [cytosol] + H+ [cytosol] + Malonyl-[acyl-carrier protein] [cytosol] + Enzyme_GPR_1075 | several | 2.3.1.41 | b2323 | -
3-Oxo-pimeloyl-[ACP] methyl ester synthase_k2 | Enzyme_GPR_1075_complex → acyl carrier protein [cytosol] + CO2 [cytosol] + 3-Oxo-pimeloyl-[acyl-carrier protein] methyl ester [cytosol] + Enzyme_GPR_1075 | several | 2.3.1.41 | b2323 | -
3-Oxo-pimeloyl-[ACP] methyl ester reductase_k1 | H+ [cytosol] + NADPH [cytosol] + 3-Oxo-pimeloyl-[acyl-carrier protein] methyl ester [cytosol] + Enzyme_GPR_940 → Enzyme_GPR_940_complex | several | 1.1.1.100 | b1093 | -
3-Oxo-glutaryl-[ACP] methyl ester reductase_k1 | Enzyme_GPR_940_complex → H+ [cytosol] + NADPH [cytosol] + 3-Oxo-glutaryl-[acyl-carrier protein] methyl ester [cytosol] + Enzyme_GPR_940 | several | 1.1.1.100 | b1093 | -
3-Oxo-glutaryl-[ACP] methyl ester reductase_k1 | H+ [cytosol] + NADPH [cytosol] + 3-Oxo-glutaryl-[acyl-carrier protein] methyl ester [cytosol] + Enzyme_GPR_940 → Enzyme_GPR_940_complex | several | 1.1.1.100 | b1093 | -
3-Oxo-glutaryl-[ACP] methyl ester reductase_k2 | Enzyme_GPR_940_complex → 3-Hydroxyglutaryl-[acyl-carrier protein] methyl ester [cytosol] + NADP+ [cytosol] + Enzyme_GPR_940 | several | 1.1.1.100 | b1093 | -
3-Oxo-glutaryl-[ACP] methyl ester dehydratase_k1 | 3-Hydroxyglutaryl-[acyl-carrier protein] methyl ester [cytosol] + Enzyme_GPR_816 → Enzyme_GPR_816_complex | several | 4.2.1.59 | b0180 | -
3-Oxo-glutaryl-[ACP] methyl ester dehydratase_k1 | Enzyme_GPR_816_complex → 3-Hydroxyglutaryl-[acyl-carrier protein] methyl ester [cytosol] + Enzyme_GPR_816 | several | 4.2.1.59 | b0180 | -
3-Oxo-pimeloyl-[ACP] methyl ester dehydratase_k1 | 3-Hydroxypimeloyl-[acyl-carrier protein] methyl ester [cytosol] + Enzyme_GPR_816 → Enzyme_GPR_816_complex | several | 4.2.1.59 | b0180 | -
3-Oxo-glutaryl-[ACP] methyl ester dehydratase_k2 | Enzyme_GPR_816_complex → Enoylglutaryl-[acyl-carrier protein] methyl ester [cytosol] + H2O [cytosol] + Enzyme_GPR_816 | several | 4.2.1.59 | b0180 | -
Enoylglutaryl-[ACP] methyl ester reductase_k1 | Enoylglutaryl-[acyl-carrier protein] methyl ester [cytosol] + H+ [cytosol] + NADPH [cytosol] + Enzyme_GPR_970 → Enzyme_GPR_970_complex | several | 1.3.1.10 | b1288 | -
Enoylglutaryl-[ACP] methyl ester reductase_k1 | Enzyme_GPR_970_complex → Enoylglutaryl-[acyl-carrier protein] methyl ester [cytosol] + H+ [cytosol] + NADPH [cytosol] + Enzyme_GPR_970 | several | 1.3.1.10 | b1288 | -
Enoylpimeloyl-[ACP] methyl ester reductase_k1 | Enoylpimeloyl-[acyl-carrier protein] methyl ester [cytosol] + H+ [cytosol] + NADPH [cytosol] + Enzyme_GPR_970 → Enzyme_GPR_970_complex | several | 1.3.1.10 | b1288 | -
Enoylglutaryl-[ACP] methyl ester reductase_k2 | Enzyme_GPR_970_complex → Glutaryl-[acyl-carrier protein] methyl ester [cytosol] + NADP+ [cytosol] + Enzyme_GPR_970 | several | 1.3.1.10 | b1288 | -
Enoylpimeloyl-[ACP] methyl ester reductase_k1 | Enzyme_GPR_970_complex → Enoylpimeloyl-[acyl-carrier protein] methyl ester [cytosol] + H+ [cytosol] + NADPH [cytosol] + Enzyme_GPR_970 | several | 1.3.1.10 | b1288 | -
Enoylpimeloyl-[ACP] methyl ester reductase_k2 | Enzyme_GPR_970_complex → NADP+ [cytosol] + Pimeloyl-[acyl-carrier protein] methyl ester [cytosol] + Enzyme_GPR_970 | several | 1.3.1.10 | b1288 | -
Pimeloyl-[ACP] methyl ester esterase_k1 | H2O [cytosol] + Pimeloyl-[acyl-carrier protein] methyl ester [cytosol] + Enzyme_GPR_1200 → Enzyme_GPR_1200_complex | several | 3.1.1.85 | b3412 | -
Pimeloyl-[ACP] methyl ester esterase_k1 | Enzyme_GPR_1200_complex → H2O [cytosol] + Pimeloyl-[acyl-carrier protein] methyl ester [cytosol] + Enzyme_GPR_1200 | several | 3.1.1.85 | b3412 | -
Pimeloyl-[ACP] methyl ester esterase_k2 | Enzyme_GPR_1200_complex → Methanol [cytosol] + Pimeloyl-[acyl-carrier protein] [cytosol] + Enzyme_GPR_1200 | several | 3.1.1.85 | b3412 | -
8-amino-7-oxononanoate synthase_k1 | L-Alanine [cytosol] + Pimeloyl-[acyl-carrier protein] [cytosol] + Enzyme_GPR_909 → Enzyme_GPR_909_complex | several | 2.3.1.47 | b0776 | -
8-amino-7-oxononanoate synthase_k1 | Enzyme_GPR_909_complex → L-Alanine [cytosol] + Pimeloyl-[acyl-carrier protein] [cytosol] + Enzyme_GPR_909 | several | 2.3.1.47 | b0776 | -
alanine transaminase_k1 | L-Alanine [cytosol] + Pyridoxal 5'-phosphate [cytosol] + Enzyme_GPR_115 → Enzyme_GPR_115_complex | several | - | b0870 or b2551 | -
alanine transaminase_k1 | Enzyme_GPR_115_complex → L-Alanine [cytosol] + Pyridoxal 5'-phosphate [cytosol] + Enzyme_GPR_115 | several | - | b0870 or b2551 | -
D-alanine transaminase_k1 | D-Alanine [cytosol] + Pyridoxal 5'-phosphate [cytosol] + Enzyme_GPR_227 → Enzyme_GPR_227_complex | several | - | b2551 or b0870 | -
D-alanine transaminase_k1 | Enzyme_GPR_227_complex → D-Alanine [cytosol] + Pyridoxal 5'-phosphate [cytosol] + Enzyme_GPR_227 | several | - | b2551 or b0870 | -
Pyridoxal 5-phosphate phosphatase_k1 | H2O [cytosol] + Pyridoxal 5'-phosphate [cytosol] + Enzyme_GPR_90 → Enzyme_GPR_90_complex | several | 3.1.3.74 | b0446 or b3826 or b0766 | -
Pyridoxal 5-phosphate phosphatase_k1 | Enzyme_GPR_90_complex → H2O [cytosol] + Pyridoxal 5'-phosphate [cytosol] + Enzyme_GPR_90 | several | 3.1.3.74 | b0446 or b3826 or b0766 | -
Pyridoxal 5-phosphate phosphatase_k2 | Enzyme_GPR_90_complex → Phosphate [cytosol] + Pyridoxal [cytosol] + Enzyme_GPR_90 | several | 3.1.3.74 | b0446 or b3826 or b0766 | -
pyridoxal kinase_k1 | ATP [cytosol] + Pyridoxal [cytosol] + Enzyme_GPR_164 → Enzyme_GPR_164_complex | several | 2.7.1.35 | b1636 or b2418 | -
pyridoxal kinase_k1 | Enzyme_GPR_164_complex → ATP [cytosol] + Pyridoxal [cytosol] + Enzyme_GPR_164 | several | 2.7.1.35 | b1636 or b2418 | -
pyridoxal kinase_k2 | Enzyme_GPR_164_complex → ADP [cytosol] + H+ [cytosol] + Pyridoxal 5'-phosphate [cytosol] + Enzyme_GPR_164 | several | 2.7.1.35 | b1636 or b2418 | -
D-alanine transaminase_k2 | Enzyme_GPR_227_complex → Pyridoxamine 5'-phosphate [cytosol] + Pyruvate [cytosol] + Enzyme_GPR_227 | several | - | b2551 or b0870 | -
hypothetical enyme_k1 | H2O [cytosol] + Pyridoxamine 5'-phosphate [cytosol] + Enzyme_GPR_662 → Enzyme_GPR_662_complex | several | 3.1.3.74 | Empty_grRule_384 | -
hypothetical enyme_k1 | Enzyme_GPR_662_complex → H2O [cytosol] + Pyridoxamine 5'-phosphate [cytosol] + Enzyme_GPR_662 | several | 3.1.3.74 | Empty_grRule_384 | -
pyridoxamine 5'-phosphate oxidase_k1 | H2O [cytosol] + O2 [cytosol] + Pyridoxamine 5'-phosphate [cytosol] + Enzyme_GPR_1000 → Enzyme_GPR_1000_complex | several | 1.4.3.5 | b1638 | -
pyridoxine 5'-phosphate oxidase_k1 | Enzyme_GPR_1000_complex → O2 [cytosol] + Pyridoxine 5'-phosphate [cytosol] + Enzyme_GPR_1000 | several | 1.4.3.5 | b1638 | -
pyridoxine 5'-phosphate oxidase_k1 | O2 [cytosol] + Pyridoxine 5'-phosphate [cytosol] + Enzyme_GPR_1000 → Enzyme_GPR_1000_complex | several | 1.4.3.5 | b1638 | -
pyridoxine 5'-phosphate oxidase_k2 | Enzyme_GPR_1000_complex → Hydrogen peroxide [cytosol] + Pyridoxal 5'-phosphate [cytosol] + Enzyme_GPR_1000 | several | 1.4.3.5 | b1638 | -
pyridoxamine 5'-phosphate oxidase_k1 | Enzyme_GPR_1000_complex → H2O [cytosol] + O2 [cytosol] + Pyridoxamine 5'-phosphate [cytosol] + Enzyme_GPR_1000 | several | 1.4.3.5 | b1638 | -
pyridoxamine 5'-phosphate oxidase_k2 | Enzyme_GPR_1000_complex → Hydrogen peroxide [cytosol] + Ammonium [cytosol] + Pyridoxal 5'-phosphate [cytosol] + Enzyme_GPR_1000 | several | 1.4.3.5 | b1638 | -
pyridoxine 5'-phosphate oxidase (anaerboic_k1 | NAD+ [cytosol] + Pyridoxine 5'-phosphate [cytosol] + Enzyme_GPR_695 → Enzyme_GPR_695_complex | several | - | Empty_grRule_413 | -
pyridoxine 5'-phosphate oxidase (anaerboic_k1 | Enzyme_GPR_695_complex → NAD+ [cytosol] + Pyridoxine 5'-phosphate [cytosol] + Enzyme_GPR_695 | several | - | Empty_grRule_413 | -
Pyridoxine 5-phosphate phosphatase_k1 | H2O [cytosol] + Pyridoxine 5'-phosphate [cytosol] + Enzyme_GPR_905 → Enzyme_GPR_905_complex | several | 3.1.3.74 | b0766 | -
Pyridoxine 5-phosphate phosphatase_k1 | Enzyme_GPR_905_complex → H2O [cytosol] + Pyridoxine 5'-phosphate [cytosol] + Enzyme_GPR_905 | several | 3.1.3.74 | b0766 | -
Pyridoxine 5-phosphate phosphatase_k2 | Enzyme_GPR_905_complex → Phosphate [cytosol] + Pyridoxine [cytosol] + Enzyme_GPR_905 | several | 3.1.3.74 | b0766 | -
pyridoxine kinase_k1 | ATP [cytosol] + Pyridoxine [cytosol] + Enzyme_GPR_1086 → Enzyme_GPR_1086_complex | several | 2.7.1.35 | b2418 | -
pyridoxamine kinase_k1 | Enzyme_GPR_1086_complex → ATP [cytosol] + Pyridoxamine [cytosol] + Enzyme_GPR_1086 | several | 2.7.1.35 | b2418 | -
pyridoxamine kinase_k1 | ATP [cytosol] + Pyridoxamine [cytosol] + Enzyme_GPR_1086 → Enzyme_GPR_1086_complex | several | 2.7.1.35 | b2418 | -
pyridoxamine kinase_k2 | Enzyme_GPR_1086_complex → ADP [cytosol] + H+ [cytosol] + Pyridoxamine 5'-phosphate [cytosol] + Enzyme_GPR_1086 | several | 2.7.1.35 | b2418 | -
pyridoxine kinase_k1 | Enzyme_GPR_1086_complex → ATP [cytosol] + Pyridoxine [cytosol] + Enzyme_GPR_1086 | several | 2.7.1.35 | b2418 | -
pyridoxine kinase_k2 | Enzyme_GPR_1086_complex → ADP [cytosol] + H+ [cytosol] + Pyridoxine 5'-phosphate [cytosol] + Enzyme_GPR_1086 | several | 2.7.1.35 | b2418 | -
pyridoxine 5'-phosphate oxidase (anaerboic_k2 | Enzyme_GPR_695_complex → H+ [cytosol] + NADH [cytosol] + Pyridoxal 5'-phosphate [cytosol] + Enzyme_GPR_695 | several | - | Empty_grRule_413 | -
hypothetical enyme_k2 | Enzyme_GPR_662_complex → Phosphate [cytosol] + Pyridoxamine [cytosol] + Enzyme_GPR_662 | several | 3.1.3.74 | Empty_grRule_384 | -
alanine transaminase_k2 | Enzyme_GPR_115_complex → Pyridoxamine 5'-phosphate [cytosol] + Pyruvate [cytosol] + Enzyme_GPR_115 | several | - | b0870 or b2551 | -
8-amino-7-oxononanoate synthase_k2 | Enzyme_GPR_909_complex → 8-Amino-7-oxononanoate [cytosol] + acyl carrier protein [cytosol] + CO2 [cytosol] + Enzyme_GPR_909 | several | 2.3.1.47 | b0776 | -
3-Oxo-pimeloyl-[ACP] methyl ester dehydratase_k1 | Enzyme_GPR_816_complex → 3-Hydroxypimeloyl-[acyl-carrier protein] methyl ester [cytosol] + Enzyme_GPR_816 | several | 4.2.1.59 | b0180 | -
3-Oxo-pimeloyl-[ACP] methyl ester dehydratase_k2 | Enzyme_GPR_816_complex → Enoylpimeloyl-[acyl-carrier protein] methyl ester [cytosol] + H2O [cytosol] + Enzyme_GPR_816 | several | 4.2.1.59 | b0180 | -
3-Oxo-pimeloyl-[ACP] methyl ester reductase_k1 | Enzyme_GPR_940_complex → H+ [cytosol] + NADPH [cytosol] + 3-Oxo-pimeloyl-[acyl-carrier protein] methyl ester [cytosol] + Enzyme_GPR_940 | several | 1.1.1.100 | b1093 | -
3-Oxo-pimeloyl-[ACP] methyl ester reductase_k2 | Enzyme_GPR_940_complex → 3-Hydroxypimeloyl-[acyl-carrier protein] methyl ester [cytosol] + NADP+ [cytosol] + Enzyme_GPR_940 | several | 1.1.1.100 | b1093 | -
3-Oxo-glutaryl-[ACP] methyl ester synthase_k2 | Enzyme_GPR_939_complex → CO2 [cytosol] + CoA [cytosol] + 3-Oxo-glutaryl-[acyl-carrier protein] methyl ester [cytosol] + Enzyme_GPR_939 | several | - | b1091 | -
uroporphyrinogen decarboxylase (uroporphyrinogen III)_k1 | 4 H+ [cytosol] + Uroporphyrinogen III [cytosol] + Enzyme_GPR_1307 → Enzyme_GPR_1307_complex | several | 4.1.1.37 | b3997 | -
uroporphyrinogen decarboxylase (uroporphyrinogen III)_k1 | Enzyme_GPR_1307_complex → 4 H+ [cytosol] + Uroporphyrinogen III [cytosol] + Enzyme_GPR_1307 | several | 4.1.1.37 | b3997 | -
uroporphyrinogen decarboxylase (uroporphyrinogen III)_k2 | Enzyme_GPR_1307_complex → 4 CO2 [cytosol] + Coproporphyrinogen III [cytosol] + Enzyme_GPR_1307 | several | 4.1.1.37 | b3997 | -
coproporphyrinogen oxidase (O2 required)_k1 | Coproporphyrinogen III [cytosol] + 2 H+ [cytosol] + O2 [cytosol] + Enzyme_GPR_1088 → Enzyme_GPR_1088_complex | several | 1.3.3.3 | b2436 | -
coproporphyrinogen oxidase (O2 required)_k1 | Enzyme_GPR_1088_complex → Coproporphyrinogen III [cytosol] + 2 H+ [cytosol] + O2 [cytosol] + Enzyme_GPR_1088 | several | 1.3.3.3 | b2436 | -
coproporphyrinogen oxidase (O2 required)_k2 | Enzyme_GPR_1088_complex → 2 CO2 [cytosol] + 2 H2O [cytosol] + Protoporphyrinogen IX [cytosol] + Enzyme_GPR_1088 | several | 1.3.3.3 | b2436 | -
protoporphyrinogen oxidase (aerobic)_k1 | 1.5 O2 [cytosol] + Protoporphyrinogen IX [cytosol] + Enzyme_GPR_1279 → Enzyme_GPR_1279_complex | several | 1.3.3.4 | b3850 | -
protoporphyrinogen oxidase (aerobic)_k1 | Enzyme_GPR_1279_complex → 1.5 O2 [cytosol] + Protoporphyrinogen IX [cytosol] + Enzyme_GPR_1279 | several | 1.3.3.4 | b3850 | -
protoporphyrinogen oxidase (anaerobic)_k1 | 3 Fumarate [cytosol] + Protoporphyrinogen IX [cytosol] + Enzyme_GPR_1279 → Enzyme_GPR_1279_complex | several | 1.3.3.4 | b3850 | -
protoporphyrinogen oxidase (aerobic)_k2 | Enzyme_GPR_1279_complex → 3 H2O [cytosol] + Protoporphyrin [cytosol] + Enzyme_GPR_1279 | several | 1.3.3.4 | b3850 | -
protoporphyrinogen oxidase (anaerobic)_k1 | Enzyme_GPR_1279_complex → 3 Fumarate [cytosol] + Protoporphyrinogen IX [cytosol] + Enzyme_GPR_1279 | several | 1.3.3.4 | b3850 | -
L-aspartate oxidase_k1 | L-Aspartate [cytosol] + Fumarate [cytosol] + Enzyme_GPR_1109 → Enzyme_GPR_1109_complex | several | 1.5.99 | b2574 | -
L-aspartate oxidase_k1 | Enzyme_GPR_1109_complex → L-Aspartate [cytosol] + Ubiquinone-8 [cytosol] + Enzyme_GPR_1109 | several | - | b2574 | -
L-aspartate oxidase_k1 | L-Aspartate [cytosol] + Ubiquinone-8 [cytosol] + Enzyme_GPR_1109 → Enzyme_GPR_1109_complex | several | - | b2574 | -
L-aspartate oxidase_k2 | Enzyme_GPR_1109_complex → H+ [cytosol] + Iminoaspartate [cytosol] + Ubiquinol-8 [cytosol] + Enzyme_GPR_1109 | several | - | b2574 | -
L-aspartate oxidase_k1 | L-Aspartate [cytosol] + Menaquinone 8 [cytosol] + Enzyme_GPR_1109 → Enzyme_GPR_1109_complex | several | - | b2574 | -
L-aspartate oxidase_k1 | Enzyme_GPR_1109_complex → L-Aspartate [cytosol] + Menaquinone 8 [cytosol] + Enzyme_GPR_1109 | several | - | b2574 | -
L-aspartate oxidase_k1 | L-Aspartate [cytosol] + O2 [cytosol] + Enzyme_GPR_1109 → Enzyme_GPR_1109_complex | several | 1.4.3.16 | b2574 | -
L-aspartate oxidase_k2 | Enzyme_GPR_1109_complex → H+ [cytosol] + Iminoaspartate [cytosol] + Menaquinol 8 [cytosol] + Enzyme_GPR_1109 | several | - | b2574 | -
quinolinate synthase_k1 | Dihydroxyacetone phosphate [cytosol] + Iminoaspartate [cytosol] + Enzyme_GPR_900 → Enzyme_GPR_900_complex | several | 2.5.1.72 | b0750 | -
quinolinate synthase_k1 | Enzyme_GPR_900_complex → Dihydroxyacetone phosphate [cytosol] + Iminoaspartate [cytosol] + Enzyme_GPR_900 | several | 2.5.1.72 | b0750 | -
quinolinate synthase_k2 | Enzyme_GPR_900_complex → 2 H2O [cytosol] + Phosphate [cytosol] + Quinolinate [cytosol] + Enzyme_GPR_900 | several | 2.5.1.72 | b0750 | -
nicotinate-nucleotide diphosphorylase (carboxylating)_k1 | 2 H+ [cytosol] + 5-Phospho-alpha-D-ribose 1-diphosphate [cytosol] + Quinolinate [cytosol] + Enzyme_GPR_797 → Enzyme_GPR_797_complex | several | 2.4.2.19 | b0109 | -
nicotinate-nucleotide diphosphorylase (carboxylating)_k1 | Enzyme_GPR_797_complex → 2 H+ [cytosol] + 5-Phospho-alpha-D-ribose 1-diphosphate [cytosol] + Quinolinate [cytosol] + Enzyme_GPR_797 | several | 2.4.2.19 | b0109 | -
nicotinic acid mononucleotide pyrophosphorylase_k1 | ATP [cytosol] + H2O [cytosol] + Nicotinate [cytosol] + 5-Phospho-alpha-D-ribose 1-diphosphate [cytosol] + Enzyme_GPR_923 → Enzyme_GPR_923_complex | several | 2.4.2.11 | b0931 | -
nicotinic acid mononucleotide pyrophosphorylase_k1 | Enzyme_GPR_923_complex → ATP [cytosol] + H2O [cytosol] + Nicotinate [cytosol] + 5-Phospho-alpha-D-ribose 1-diphosphate [cytosol] + Enzyme_GPR_923 | several | 2.4.2.11 | b0931 | -
nicotinic acid mononucleotide pyrophosphorylase_k2 | Enzyme_GPR_923_complex → ADP [cytosol] + Nicotinate D-ribonucleotide [cytosol] + Phosphate [cytosol] + Diphosphate [cytosol] + Enzyme_GPR_923 | several | 2.4.2.11 | b0931 | -
nicotinate-nucleotide diphosphorylase (carboxylating)_k2 | Enzyme_GPR_797_complex → CO2 [cytosol] + Nicotinate D-ribonucleotide [cytosol] + Diphosphate [cytosol] + Enzyme_GPR_797 | several | 2.4.2.19 | b0109 | -
L-aspartate oxidase_k1 | Enzyme_GPR_1109_complex → L-Aspartate [cytosol] + Fumarate [cytosol] + Enzyme_GPR_1109 | several | 1.5.99 | b2574 | -
aspartate 1-decarboxylase_k1 | L-Aspartate [cytosol] + H+ [cytosol] + Enzyme_GPR_804 → Enzyme_GPR_804_complex | several | 4.1.1.11 | b0131 | -
aspartate 1-decarboxylase_k1 | Enzyme_GPR_804_complex → L-Aspartate [cytosol] + H+ [cytosol] + Enzyme_GPR_804 | several | 4.1.1.11 | b0131 | -
aspartate 1-decarboxylase_k2 | Enzyme_GPR_804_complex → beta-Alanine [cytosol] + CO2 [cytosol] + Enzyme_GPR_804 | several | 4.1.1.11 | b0131 | -
pantothenate synthase_k1 | beta-Alanine [cytosol] + ATP [cytosol] + (R)-Pantoate [cytosol] + Enzyme_GPR_805 → Enzyme_GPR_805_complex | several | 6.3.2.1 | b0133 | -
pantothenate synthase_k1 | Enzyme_GPR_805_complex → beta-Alanine [cytosol] + ATP [cytosol] + (R)-Pantoate [cytosol] + Enzyme_GPR_805 | several | 6.3.2.1 | b0133 | -
pantothenate synthase_k2 | Enzyme_GPR_805_complex → AMP [cytosol] + H+ [cytosol] + (R)-Pantothenate [cytosol] + Diphosphate [cytosol] + Enzyme_GPR_805 | several | 6.3.2.1 | b0133 | -
pantothenate kinase_k1 | ATP [cytosol] + (R)-Pantothenate [cytosol] + Enzyme_GPR_1303 → Enzyme_GPR_1303_complex | several | 2.7.1.33 | b3974 | -
pantothenate kinase_k1 | Enzyme_GPR_1303_complex → ATP [cytosol] + (R)-Pantothenate [cytosol] + Enzyme_GPR_1303 | several | 2.7.1.33 | b3974 | -
pantothenate kinase_k2 | Enzyme_GPR_1303_complex → D-4'-Phosphopantothenate [cytosol] + ADP [cytosol] + H+ [cytosol] + Enzyme_GPR_1303 | several | 2.7.1.33 | b3974 | -
L-aspartate oxidase_k2 | Enzyme_GPR_1109_complex → H+ [cytosol] + Iminoaspartate [cytosol] + Succinate [cytosol] + Enzyme_GPR_1109 | several | 1.5.99 | b2574 | -
L-aspartate oxidase_k1 | Enzyme_GPR_1109_complex → L-Aspartate [cytosol] + O2 [cytosol] + Enzyme_GPR_1109 | several | 1.4.3.16 | b2574 | -
L-aspartate oxidase_k2 | Enzyme_GPR_1109_complex → H+ [cytosol] + Hydrogen peroxide [cytosol] + Iminoaspartate [cytosol] + Enzyme_GPR_1109 | several | 1.4.3.16 | b2574 | -
protoporphyrinogen oxidase (anaerobic)_k2 | Enzyme_GPR_1279_complex → Protoporphyrin [cytosol] + 3 Succinate [cytosol] + Enzyme_GPR_1279 | several | 1.3.3.4 | b3850 | -
uroporphyrinogen methyltransferase_k2 | Enzyme_GPR_299_complex → 2 S-Adenosyl-L-homocysteine [cytosol] + dihydrosirohydrochlorin [cytosol] + H+ [cytosol] + Enzyme_GPR_299 | several | 2.1.1.107 | b3803 or b3368 | -
2-succinyl-5-enolpyruvyl-6-hydroxy-3-cyclohexene-1-carboxylate synthase_k2 | Enzyme_GPR_1069_complex → 2-succinyl-5-enolpyruvyl-6-hydroxy-3-cyclohexene-1-carboxylate [cytosol] + CO2 [cytosol] + Enzyme_GPR_1069 | several | 2.2.1.9 | b2264 | -
2-succinyl-6-hydroxy-2,4-cyclohexadiene 1-carboxylate synthase_k1 | 2-succinyl-5-enolpyruvyl-6-hydroxy-3-cyclohexene-1-carboxylate [cytosol] + Enzyme_GPR_1068 → Enzyme_GPR_1068_complex | several | 4.2.99.20 | b2263 | -
2-succinyl-6-hydroxy-2,4-cyclohexadiene 1-carboxylate synthase_k1 | Enzyme_GPR_1068_complex → 2-succinyl-5-enolpyruvyl-6-hydroxy-3-cyclohexene-1-carboxylate [cytosol] + Enzyme_GPR_1068 | several | 4.2.99.20 | b2263 | -
2-succinyl-6-hydroxy-2,4-cyclohexadiene 1-carboxylate synthase_k2 | Enzyme_GPR_1068_complex → 2-Succinyl-6-hydroxy-2,4-cyclohexadiene-1-carboxylate [cytosol] + Pyruvate [cytosol] + Enzyme_GPR_1068 | several | 4.2.99.20 | b2263 | -
O-succinylbenzoate-CoA synthase_k1 | 2-Succinyl-6-hydroxy-2,4-cyclohexadiene-1-carboxylate [cytosol] + Enzyme_GPR_1066 → Enzyme_GPR_1066_complex | several | 4.2.1.113 | b2261 | -
O-succinylbenzoate-CoA synthase_k1 | Enzyme_GPR_1066_complex → 2-Succinyl-6-hydroxy-2,4-cyclohexadiene-1-carboxylate [cytosol] + Enzyme_GPR_1066 | several | 4.2.1.113 | b2261 | -
O-succinylbenzoate-CoA synthase_k2 | Enzyme_GPR_1066_complex → H2O [cytosol] + o-Succinylbenzoate [cytosol] + Enzyme_GPR_1066 | several | 4.2.1.113 | b2261 | -
o-succinylbenzoate-CoA ligase_k1 | ATP [cytosol] + CoA [cytosol] + o-Succinylbenzoate [cytosol] + Enzyme_GPR_1065 → Enzyme_GPR_1065_complex | several | 6.2.1.26 | b2260 | -
o-succinylbenzoate-CoA ligase_k1 | Enzyme_GPR_1065_complex → ATP [cytosol] + CoA [cytosol] + o-Succinylbenzoate [cytosol] + Enzyme_GPR_1065 | several | 6.2.1.26 | b2260 | -
o-succinylbenzoate-CoA ligase_k2 | Enzyme_GPR_1065_complex → AMP [cytosol] + Diphosphate [cytosol] + O-Succinylbenzoyl-CoA [cytosol] + Enzyme_GPR_1065 | several | 6.2.1.26 | b2260 | -
1,4-dihydroxy-2-napthoyl-CoA synthase_k1 | H+ [cytosol] + O-Succinylbenzoyl-CoA [cytosol] + Enzyme_GPR_1067 → Enzyme_GPR_1067_complex | several | - | b2262 | -
1,4-dihydroxy-2-napthoyl-CoA synthase_k1 | Enzyme_GPR_1067_complex → H+ [cytosol] + O-Succinylbenzoyl-CoA [cytosol] + Enzyme_GPR_1067 | several | - | b2262 | -
1,4-dihydroxy-2-napthoyl-CoA synthase_k2 | Enzyme_GPR_1067_complex → 1,4-dihydroxy-2-napthoyl-CoA [cytosol] + H2O [cytosol] + Enzyme_GPR_1067 | several | - | b2262 | -
1,4-dihydroxy-2-napthoyl-CoA thioesterase_k1 | 1,4-dihydroxy-2-napthoyl-CoA [cytosol] + H2O [cytosol] + Enzyme_GPR_899 → Enzyme_GPR_899_complex | several | - | b0736 | -
1,4-dihydroxy-2-napthoyl-CoA thioesterase_k1 | Enzyme_GPR_899_complex → 1,4-dihydroxy-2-napthoyl-CoA [cytosol] + H2O [cytosol] + Enzyme_GPR_899 | several | - | b0736 | -
1,4-dihydroxy-2-napthoyl-CoA thioesterase_k2 | Enzyme_GPR_899_complex → CoA [cytosol] + 1,4-Dihydroxy-2-naphthoate [cytosol] + H+ [cytosol] + Enzyme_GPR_899 | several | - | b0736 | -
Erythronate 4-phosphate (4per) dehydrogenase_k2 | H+ [cytosol] + NADH [cytosol] + 2-Oxo-3-hydroxy-4-phosphobutanoate [cytosol] + Enzyme_GPR_1074 → Enzyme_GPR_1074_complex | several | 1.1.1.290 | b2320 | -
Erythronate 4-phosphate (4per) dehydrogenase_k1 | Enzyme_GPR_1074_complex → 4-Phospho-D-erythronate [cytosol] + NAD+ [cytosol] + Enzyme_GPR_1074 | several | 1.1.1.290 | b2320 | -
Erythrose 4-phosphate dehydrogenase_k2 | 4-Phospho-D-erythronate [cytosol] + 2 H+ [cytosol] + NADH [cytosol] + Enzyme_GPR_255 → Enzyme_GPR_255_complex | several | 1.2.1.72 | b2927 or b1779 | -
Erythrose 4-phosphate dehydrogenase_k1 | Enzyme_GPR_255_complex → D-Erythrose 4-phosphate [cytosol] + H2O [cytosol] + NAD+ [cytosol] + Enzyme_GPR_255 | several | 1.2.1.72 | b2927 or b1779 | -
Erythrose 4-phosphate dehydrogenase_k1 | D-Erythrose 4-phosphate [cytosol] + H2O [cytosol] + NAD+ [cytosol] + Enzyme_GPR_255 → Enzyme_GPR_255_complex | several | 1.2.1.72 | b2927 or b1779 | -
Erythrose 4-phosphate dehydrogenase_k2 | Enzyme_GPR_255_complex → 4-Phospho-D-erythronate [cytosol] + 2 H+ [cytosol] + NADH [cytosol] + Enzyme_GPR_255 | several | 1.2.1.72 | b2927 or b1779 | -
Erythronate 4-phosphate (4per) dehydrogenase_k1 | 4-Phospho-D-erythronate [cytosol] + NAD+ [cytosol] + Enzyme_GPR_1074 → Enzyme_GPR_1074_complex | several | 1.1.1.290 | b2320 | -
Erythronate 4-phosphate (4per) dehydrogenase_k2 | Enzyme_GPR_1074_complex → H+ [cytosol] + NADH [cytosol] + 2-Oxo-3-hydroxy-4-phosphobutanoate [cytosol] + Enzyme_GPR_1074 | several | 1.1.1.290 | b2320 | -
Pyridoxine 5'-phosphate synthase_k2 | Enzyme_GPR_56_complex → CO2 [cytosol] + H+ [cytosol] + 2 H2O [cytosol] + NADH [cytosol] + Pyridoxine 5'-phosphate [cytosol] + Phosphate [cytosol] + Enzyme_GPR_56 | several | - | b0052 and b2564 | -
1-deoxy-D-xylulose reductoisomerase_k2 | Enzyme_GPR_812_complex → 2-C-methyl-D-erythritol 4-phosphate [cytosol] + NADP+ [cytosol] + Enzyme_GPR_812 | several | 1.1.1.267 | b0173 | -
thiazole phosphate synthesis_k2 | Enzyme_GPR_225_complex → 4-Methyl-5-(2-phosphoethyl)-thiazole [cytosol] + AMP [cytosol] + CO2 [cytosol] + 2 H2O [cytosol] + IscS sulfur acceptor protein [cytosol] + NADP+ [cytosol] + Diphosphate [cytosol] + Enzyme_GPR_225 | several | - | b2530 and b3992 and b3990 and b0423 and b4407 | -
ISC [2Fe-2S] Synthesis II_k2 | Enzyme_GPR_301_complex → FAD [cytosol] + 6 H+ [cytosol] + 2 IscS sulfur acceptor protein [cytosol] + IscU with two bound [2Fe-2S] clusters [cytosol] + Enzyme_GPR_301 | several | - | b3807 and b2530 and b2529 | -
ISC [4Fe-4S] Reduction_k1 | FADH2 [cytosol] + 2 H+ [cytosol] + IscU with two bound [2Fe-2S] clusters [cytosol] + Enzyme_GPR_1101 → Enzyme_GPR_1101_complex | several | - | b2529 | -
ISC [4Fe-4S] Reduction_k1 | Enzyme_GPR_1101_complex → FADH2 [cytosol] + 2 H+ [cytosol] + IscU with two bound [2Fe-2S] clusters [cytosol] + Enzyme_GPR_1101 | several | - | b2529 | -
ISC [4Fe-4S] Reduction_k2 | Enzyme_GPR_1101_complex → FAD [cytosol] + IscU with bound [4Fe-4S] cluster [cytosol] + Enzyme_GPR_1101 | several | - | b2529 | -
Ferrochelatase_k2 | Enzyme_GPR_863_complex → 2 H+ [cytosol] + Protoheme [cytosol] + Enzyme_GPR_863 | several | 4.99.1.1 | b0475 | -
Heme O synthase_k1 | Farnesyl diphosphate [cytosol] + H2O [cytosol] + Protoheme [cytosol] + Enzyme_GPR_858 → Enzyme_GPR_858_complex | several | 2.5.1.- | b0428 | -
Heme O synthase_k1 | Enzyme_GPR_858_complex → Farnesyl diphosphate [cytosol] + H2O [cytosol] + Protoheme [cytosol] + Enzyme_GPR_858 | several | 2.5.1.- | b0428 | -
Octaprenyl pyrophosphate synthase_k1 | Farnesyl diphosphate [cytosol] + 5 Isopentenyl diphosphate [cytosol] + Enzyme_GPR_1182 → Enzyme_GPR_1182_complex | several | 2.5.1.90 | b3187 | -
Octaprenyl pyrophosphate synthase_k1 | Enzyme_GPR_1182_complex → Farnesyl diphosphate [cytosol] + 5 Isopentenyl diphosphate [cytosol] + Enzyme_GPR_1182 | several | 2.5.1.90 | b3187 | -
Undecaprenyl diphosphate synthase_k1 | Farnesyl diphosphate [cytosol] + 8 Isopentenyl diphosphate [cytosol] + Enzyme_GPR_813 → Enzyme_GPR_813_complex | several | 2.5.1, 2.5.1.31, 2.5.1. | b0174 | -
Undecaprenyl diphosphate synthase_k1 | Enzyme_GPR_813_complex → Farnesyl diphosphate [cytosol] + 8 Isopentenyl diphosphate [cytosol] + Enzyme_GPR_813 | several | 2.5.1, 2.5.1.31, 2.5.1. | b0174 | -
dimethylallyltranstransferase_k1 | Dimethylallyl diphosphate [cytosol] + Isopentenyl diphosphate [cytosol] + Enzyme_GPR_857 → Enzyme_GPR_857_complex | several | 2.5.1.1 | b0421 | -
dimethylallyltranstransferase_k1 | Enzyme_GPR_857_complex → Dimethylallyl diphosphate [cytosol] + Isopentenyl diphosphate [cytosol] + Enzyme_GPR_857 | several | 2.5.1.1 | b0421 | -
geranyltranstransferase_k1 | Geranyl diphosphate [cytosol] + Isopentenyl diphosphate [cytosol] + Enzyme_GPR_857 → Enzyme_GPR_857_complex | several | 2.5.1.10 | b0421 | -
dimethylallyltranstransferase_k2 | Enzyme_GPR_857_complex → Geranyl diphosphate [cytosol] + Diphosphate [cytosol] + Enzyme_GPR_857 | several | 2.5.1.1 | b0421 | -
geranyltranstransferase_k1 | Enzyme_GPR_857_complex → Geranyl diphosphate [cytosol] + Isopentenyl diphosphate [cytosol] + Enzyme_GPR_857 | several | 2.5.1.10 | b0421 | -
isopentenyl-diphosphate D-isomerase_k1 | Isopentenyl diphosphate [cytosol] + Enzyme_GPR_1140 → Enzyme_GPR_1140_complex | several | 5.3.3.2 | b2889 | -
isopentenyl-diphosphate D-isomerase_k1 | Enzyme_GPR_1140_complex → Isopentenyl diphosphate [cytosol] + Enzyme_GPR_1140 | several | 5.3.3.2 | b2889 | -
isopentenyl-diphosphate D-isomerase_k2 | Dimethylallyl diphosphate [cytosol] + Enzyme_GPR_1140 → Enzyme_GPR_1140_complex | several | 5.3.3.2 | b2889 | -
isopentenyl-diphosphate D-isomerase_k2 | Enzyme_GPR_1140_complex → Dimethylallyl diphosphate [cytosol] + Enzyme_GPR_1140 | several | 5.3.3.2 | b2889 | -
geranyltranstransferase_k2 | Enzyme_GPR_857_complex → Farnesyl diphosphate [cytosol] + Diphosphate [cytosol] + Enzyme_GPR_857 | several | 2.5.1.10 | b0421 | -
Undecaprenyl diphosphate synthase_k2 | Enzyme_GPR_813_complex → 8 Diphosphate [cytosol] + Undecaprenyl diphosphate [cytosol] + Enzyme_GPR_813 | several | 2.5.1, 2.5.1.31, 2.5.1. | b0174 | -
Octaprenyl pyrophosphate synthase_k2 | Enzyme_GPR_1182_complex → all-trans-Octaprenyl diphosphate [cytosol] + 5 Diphosphate [cytosol] + Enzyme_GPR_1182 | several | 2.5.1.90 | b3187 | -
Heme O synthase_k2 | Enzyme_GPR_858_complex → Heme O [cytosol] + Diphosphate [cytosol] + Enzyme_GPR_858 | several | 2.5.1.- | b0428 | -
iron-sulfur cluster repair_k2 | Enzyme_GPR_1342_complex → [4Fe-4S] iron-sulfur cluster [cytosol] + Enzyme_GPR_1342 | several | - | b4209 | -
Fe(III) reduction_k1 | FADH2 [cytosol] + 2 Fe3+ [cytosol] + Enzyme_GPR_1277 → Enzyme_GPR_1277_complex | several | - | b3844 | -
FAD reductase_k1 | Enzyme_GPR_1277_complex → FAD [cytosol] + H+ [cytosol] + NADH [cytosol] + Enzyme_GPR_1277 | several | 1.5.1.36, 1.5.1.37, 1.5.1.45 | b3844 | -
FAD reductase_k1 | FAD [cytosol] + H+ [cytosol] + NADH [cytosol] + Enzyme_GPR_1277 → Enzyme_GPR_1277_complex | several | 1.5.1.36, 1.5.1.37, 1.5.1.45 | b3844 | -
FAD reductase_k2 | Enzyme_GPR_1277_complex → FADH2 [cytosol] + NAD+ [cytosol] + Enzyme_GPR_1277 | several | 1.5.1.36, 1.5.1.37, 1.5.1.45 | b3844 | -
flavin reductase (NAD)_k1 | H+ [cytosol] + NADH [cytosol] + Riboflavin [cytosol] + Enzyme_GPR_1277 → Enzyme_GPR_1277_complex | several | 1.5.1.30 | b3844 | -
Fe(III) reduction_k1 | Enzyme_GPR_1277_complex → FADH2 [cytosol] + 2 Fe3+ [cytosol] + Enzyme_GPR_1277 | several | - | b3844 | -
Fe(III) reduction_k2 | Enzyme_GPR_1277_complex → FAD [cytosol] + 2 Fe2+ [cytosol] + 2 H+ [cytosol] + Enzyme_GPR_1277 | several | - | b3844 | -
flavin reductase (NAD)_k1 | Enzyme_GPR_1277_complex → H+ [cytosol] + NADH [cytosol] + Riboflavin [cytosol] + Enzyme_GPR_1277 | several | 1.5.1.30 | b3844 | -
flavin reductase_k1 | H+ [cytosol] + NADPH [cytosol] + Riboflavin [cytosol] + Enzyme_GPR_303 → Enzyme_GPR_303_complex | several | 1.5.1.30 | b3844 or (b2763 and b2764) | -
flavin reductase_k1 | Enzyme_GPR_303_complex → H+ [cytosol] + NADPH [cytosol] + Riboflavin [cytosol] + Enzyme_GPR_303 | several | 1.5.1.30 | b3844 or (b2763 and b2764) | -
riboflavin kinase_k1 | ATP [cytosol] + Riboflavin [cytosol] + Enzyme_GPR_778 → Enzyme_GPR_778_complex | several | 2.7.1.26 | b0025 | -
FMN adenylyltransferase_k1 | Enzyme_GPR_778_complex → ATP [cytosol] + FMN [cytosol] + H+ [cytosol] + Enzyme_GPR_778 | several | 2.7.7.2 | b0025 | -
FMN adenylyltransferase_k1 | ATP [cytosol] + FMN [cytosol] + H+ [cytosol] + Enzyme_GPR_778 → Enzyme_GPR_778_complex | several | 2.7.7.2 | b0025 | -
FMN adenylyltransferase_k2 | Enzyme_GPR_778_complex → FAD [cytosol] + Diphosphate [cytosol] + Enzyme_GPR_778 | several | 2.7.7.2 | b0025 | -
riboflavin kinase_k1 | Enzyme_GPR_778_complex → ATP [cytosol] + Riboflavin [cytosol] + Enzyme_GPR_778 | several | 2.7.1.26 | b0025 | -
riboflavin kinase_k2 | Enzyme_GPR_778_complex → ADP [cytosol] + FMN [cytosol] + H+ [cytosol] + Enzyme_GPR_778 | several | 2.7.1.26 | b0025 | -
FMN reductase_k1 | FMN [cytosol] + H+ [cytosol] + NADH [cytosol] + Enzyme_GPR_121 → Enzyme_GPR_121_complex | several | 1.5.1.-, 1.5.1.36, 1.5.1.39 | b0937 or b3844 | -
FMN reductase_k1 | Enzyme_GPR_121_complex → FMN [cytosol] + H+ [cytosol] + NADH [cytosol] + Enzyme_GPR_121 | several | 1.5.1.-, 1.5.1.36, 1.5.1.39 | b0937 or b3844 | -
FMN reductase_k1 | FMN [cytosol] + H+ [cytosol] + NADPH [cytosol] + Enzyme_GPR_304 → Enzyme_GPR_304_complex | several | 1.5.1.-, 1.5.1.38, 1.5.1.39 | b3844 or b0937 or (b2763 and b2764) | -
FMN reductase_k1 | Enzyme_GPR_304_complex → FMN [cytosol] + H+ [cytosol] + NADPH [cytosol] + Enzyme_GPR_304 | several | 1.5.1.-, 1.5.1.38, 1.5.1.39 | b3844 or b0937 or (b2763 and b2764) | -
FMN reductase_k2 | Enzyme_GPR_304_complex → Reduced FMN [cytosol] + NADP+ [cytosol] + Enzyme_GPR_304 | several | 1.5.1.-, 1.5.1.38, 1.5.1.39 | b3844 or b0937 or (b2763 and b2764) | -
FMN reductase_k2 | Enzyme_GPR_121_complex → Reduced FMN [cytosol] + NAD+ [cytosol] + Enzyme_GPR_121 | several | 1.5.1.-, 1.5.1.36, 1.5.1.39 | b0937 or b3844 | -
flavin reductase_k2 | Enzyme_GPR_303_complex → NADP+ [cytosol] + Reduced riboflavin [cytosol] + Enzyme_GPR_303 | several | 1.5.1.30 | b3844 or (b2763 and b2764) | -
flavin reductase (NAD)_k2 | Enzyme_GPR_1277_complex → NAD+ [cytosol] + Reduced riboflavin [cytosol] + Enzyme_GPR_1277 | several | 1.5.1.30 | b3844 | -
iron-sulfur cluster damage (nitrous oxide, spontaneous)_k1 | Enzyme_GPR_1367_complex → 2 [4Fe-4S] iron-sulfur cluster [cytosol] + 2 H+ [cytosol] + 2 Nitric oxide [cytosol] + Enzyme_GPR_1367 | several | - | none (spontaneous) | -

Subsystem: Cofactor and Prosthetic Group Biosynthesis